ethylbenzene degradation (anaerobic) in an organism or community that the file does not name
Subsystem of L_lactis_NZ9000 (DriesClose/Validation-PaRMMoSaHN), a genome-scale metabolic model of an organism or community that the file does not name. It holds 19 reactions and 1 gene.

1. Succinyl-CoA:acetyl-CoA C-acyltransferase (rxn00598_c0), EC 2.3.1.9, 2.3.1.16
   CoA + 3-Oxoadipyl-CoA -> Acetyl-CoA + Succinyl-CoA  (cytosol)
   Genes: KDHFCO_04870

2. acetyl-CoA:propanoyl-CoA 2-C-acetyltransferase (rxn00676_c0), EC 2.3.1.9, 2.3.1.16
   Acetyl-CoA + Propionyl-CoA <-> CoA + 2-Methylacetoacetyl-CoA  (cytosol)
   Genes: KDHFCO_04870

3. butanoyl-CoA:acetyl-CoA C-butanoyltransferase (rxn00874_c0), EC 2.3.1.9, 2.3.1.16
   Acetyl-CoA + Butyryl-CoA <-> CoA + 3-Oxohexanoyl-CoA  (cytosol)
   Genes: KDHFCO_04870

4. Octanoyl-CoA:acetyl-CoA C-acyltransferase (rxn02680_c0), EC 2.3.1.9, 2.3.1.16
   Acetyl-CoA + Octanoyl-CoA <-> CoA + 3-Oxodecanoyl-CoA  (cytosol)
   Genes: KDHFCO_04870

5. myristoyl-CoA:acetylCoA C-myristoyltransferase (rxn02804_c0), EC 2.3.1.9, 2.3.1.16
   Acetyl-CoA + Myristoyl-CoA <-> CoA + 3-Oxopalmitoyl-CoA  (cytosol)
   Genes: KDHFCO_04870

6. Decanoyl-CoA:acetyl-CoA C-acyltransferase (rxn03243_c0), EC 2.3.1.9, 2.3.1.16
   Acetyl-CoA + Decanoyl-CoA <-> CoA + 3-Oxododecanoyl-CoA  (cytosol)
   Genes: KDHFCO_04870

7. Hexanoyl-CoA:acetyl-CoA C-acyltransferase (rxn03248_c0), EC 2.3.1.9, 2.3.1.16
   Acetyl-CoA + Hexanoyl-CoA <-> CoA + 3-Oxooctanoyl-CoA  (cytosol)
   Genes: KDHFCO_04870

8. rxn03796 (rxn03796_c0), EC 2.3.1.9, 2.3.1.16
   CoA + Benzoyl acetyl-CoA <-> H+ + Acetyl-CoA + Benzoyl-CoA  (cytosol)
   Genes: KDHFCO_04870

9. Acyl-CoA:acetyl-CoA C-acyltransferase (rxn05831_c0), EC 2.3.1.9, 2.3.1.16
   Acetyl-CoA + Acyl-CoA <-> CoA + 3-Oxoacyl-CoA  (cytosol)
   Genes: KDHFCO_04870

10. Lauroyl-CoA:acetyl-CoA C-acyltransferase (rxn06510_c0), EC 2.3.1.9, 2.3.1.16
   Acetyl-CoA + Lauroyl-CoA <-> CoA + 3-Oxotetradecanoyl-CoA  (cytosol)
   Genes: KDHFCO_04870

11. rxn07681 (rxn07681_c0), EC 2.3.1.9, 2.3.1.16
   Acetyl-CoA + OPC6-CoA <-> CoA + 3-Oxo-OPC8-CoA  (cytosol)
   Genes: KDHFCO_04870

12. rxn07685 (rxn07685_c0), EC 2.3.1.9, 2.3.1.16
   Acetyl-CoA + OPC4-CoA <-> CoA + 3-Oxo-OPC6-CoA  (cytosol)
   Genes: KDHFCO_04870

13. rxn07689 (rxn07689_c0), EC 2.3.1.9, 2.3.1.16
   Acetyl-CoA + (+)-7-Isojasmonic acid CoA <-> CoA + 3-Oxo-OPC4-CoA  (cytosol)
   Genes: KDHFCO_04870

14. rxn07727 (rxn07727_c0), EC 2.3.1.9, 2.3.1.16
   Acetyl-CoA + (4Z,7Z,10Z,13Z,16Z,19Z)-Docosahexaenoyl-CoA <-> CoA + (6Z,9Z,12Z,15Z,18Z,21Z)-3-Oxotetracosahexa-6,9,12,15,18,21-enoyl-CoA  (cytosol)
   Genes: KDHFCO_04870

15. rxn07743 (rxn07743_c0), EC 2.3.1.9, 2.3.1.16
   Acetyl-CoA + (4Z,7Z,10Z,13Z,16Z)-Docosapentaenoyl-CoA <-> CoA + (6Z,9Z,12Z,15Z,18Z)-3-Oxotetracosapenta-6,9,12,15,18-enoyl-CoA  (cytosol)
   Genes: KDHFCO_04870

16. 7-methyl-3-oxo-6-octenoyl-CoA:acetyl-CoA C-acyltransferase (rxn07880_c0), EC 2.3.1.9, 2.3.1.16
   CoA + 7-Methyl-3-oxo-6-octenoyl-CoA <-> Acetyl-CoA + 5-Methylhex-4-enoyl-CoA  (cytosol)
   Genes: KDHFCO_04870

17. 3-methylcrotonyl-CoA:acetyl-CoA C-acyltransferase (rxn07884_c0), EC 2.3.1.9, 2.3.1.16
   CoA + 5-Methyl-3-oxo-4-hexenoyl-CoA <-> H+ + Acetyl-CoA + Dimethylacryloyl-CoA  (cytosol)
   Genes: KDHFCO_04870

18. acetyl-CoA C-acyltransferase, putative / 3-ketoacyl-CoA thiolase, putative (rxn03288_c0), EC 2.3.1.9, 2.3.1.16
   CoA + 3alpha,7alpha-Dihydroxy-5beta-24-oxocholestanoyl-CoA -> Propionyl-CoA + Chenodeoxyglycocholoyl-CoA  (cytosol)
   Genes: KDHFCO_04870

19. 3-ketoacyl-CoA thiolase (rxn08767_c0), EC 2.3.1.9, 2.3.1.16
   CoA + 3-Oxostearoyl-CoA -> H+ + Acetyl-CoA + Palmitoyl-CoA  (cytosol)
   Genes: KDHFCO_04870